One subsystem of 1349.246 (emmamglass/ProbioticsAndWomensHealth), a genome-scale metabolic model of Streptococcus uberis: 6 reactions and 11 genes.
The model file names no subsystems; reactions are grouped by the subsystem or pathway that their identifiers have in BiGG, VMH, KEGG or MetaCyc, so a group may be only a fragment of its pathway.
Identifiers like hdl:HALDL1_14705 are KEGG genes, often of other species, which seem to stand in for this genome's matching genes.

1. Formyltetrahydrofolate Hydrolase, EC 3.5.1.10
   H2O + 10-Formyltetrahydrofolate <=> Formate + Tetrahydrofolate + H+  (cytosol)
   Genes: hdl:HALDL1_14705

2. Aminomethyltransferase, EC 1.4.4.2, 1.8.1.4, 2.1.2.10
   NAD + Glycine + Tetrahydrofolate <=> NADH + CO2 + NH3 + 5-10-Methylenetetrahydrofolate  (cytosol)
   Genes: ssa:SSA_1137 or cpro:CPRO_11680 or sub:SUB1100

3. Phosphoglycolate Phosphatase, Glyoxysomal, EC 3.1.3.18
   2-Phosphoglycolate + H2O => Glycolate + Phosphate  (cytosol)
   Genes: sagi:MSA_8460 or rgn:RGna_11725 or sub:SUB1850 or orn:DV701_13055

4. 2-Keto-4-Hydroxyglutaric Aldolase, EC 4.1.3.16, 4.1.3.42
   4-Hydroxy-2-oxoglutarate <=> Glyoxalate + Pyruvate  (cytosol)
   Genes: sub:SUB1204

5. (2S)-ethylmalonyl-CoA epimerase, EC 5.1.99.1
   Ethylmalonyl-CoA <=> (2R)-ethylmalonyl-CoA  (cytosol)
   Genes: mfun:GXM21_09815

6. CAT, EC 1.11.1.21, 1.11.1.6
   2 H2O2 => 2 H2O + O2  (cytosol)
   Genes: rsa:RSal33209_0845

Subsystem: Glyoxylate and dicarboxylate metabolism